A KEGG organism pathway
Organism: Burkholderia sp. HB1 (Prokaryotes > Bacteria > Betaproteobacteria > Burkholderia)
Genes are placed on KEGG's reference pathway by orthology. The organism may not use every step.

[Genes]
  AC233_15655: RNA pyrophosphohydrolase [K08311; EC 3.6.1.-]
  AC233_13135: ribonuclease E [K08300; EC 3.1.26.12]
  eno (AC233_11635): enolase [K01689; EC 4.2.1.11]
  AC233_05355: polynucleotide phosphorylase/polyadenylase [K00962; EC 2.7.7.8]
  AC233_04650: DEAD/DEAH box helicase [K11927; EC 5.6.2.7]
  AC233_15050: RNA helicase [K11927; EC 5.6.2.7]
  AC233_20790: DEAD/DEAH box helicase [K11927; EC 5.6.2.7]
  AC233_06950: ribonuclease R [K12573; EC 3.1.13.1]
  AC233_16705: ATP-dependent DNA helicase RecQ [K03654; EC 5.6.2.4]
  AC233_23300: ATP-dependent DNA helicase RecQ [K03654; EC 5.6.2.4]
  rho (AC233_07470): transcription termination factor Rho [K03628]
  dnaK (AC233_02490): molecular chaperone DnaK [K04043]
  groEL (AC233_03170): molecular chaperone GroEL [K04077; EC 5.6.1.7]
  groEL (AC233_10380): molecular chaperone GroEL [K04077; EC 5.6.1.7]
  groEL (AC233_27325): molecular chaperone GroEL [K04077; EC 5.6.1.7]
  AC233_09300: nucleoprotein, Hfg, host factor I [K03666]
  AC233_11515: protein hfq [K03666]
  AC233_12765: polyphosphate kinase [K00937; EC 2.7.4.1]
  AC233_21240: polyphosphate kinase [K22468; EC 2.7.4.34]
  AC233_27955: polyphosphate kinase [K22468; EC 2.7.4.34]
  AC233_02520: poly(A) polymerase [K00970; EC 2.7.7.19]

Name of this pathway: RNA degradation - Burkholderia sp. HB1
KEGG pathway buq03018
Class: Genetic Information Processing > Folding, sorting and degradation
